SRR9222236.asm1 (Gibbons-Lab/2021_microbiome_course_data): Nucleotide Salvage Pathway
Organism: an organism or community that the file does not name
121 reactions and 60 genes.
The model file names no subsystems; reactions are grouped by the subsystem or pathway that their identifiers have in BiGG, VMH, KEGG or MetaCyc, so a group may be only a fragment of its pathway.

1. 2',3'-cyclic-nucleotide phosphodiesterase (UMP) (periplasm) (23PDE2pp), EC 3.1.4.16
   2',3'-Cyclic UMP + H2O → 3 UMP + H+  (periplasm)
   Genes: k79_13_34

2. 3'-nucleotidase (UMP) (periplasm) (3NTD2pp), EC 3.1.3.6
   3 UMP + H2O → Phosphate + Uridine  (periplasm)
   Genes: k79_13_34 or k79_99_72

3. 2',3'-cyclic-nucleotide phosphodiesterase (CMP) (periplasm) (23PDE4pp), EC 3.1.4.16
   2',3'-Cyclic CMP + H2O → 3 CMP + H+  (periplasm)
   Genes: k79_13_34

4. 3'-nucleotidase (CMP) (periplasm) (3NTD4pp), EC 3.1.3.6
   3 CMP + H2O → Cytidine + Phosphate  (periplasm)
   Genes: k79_126_48 or k79_13_34 or k79_99_72

5. 2',3'-cyclic-nucleotide phosphodiesterase (AMP) (periplasm) (23PDE7pp), EC 3.1.4.16
   2',3'-Cyclic AMP + H2O → 3 AMP + H+  (periplasm)
   Genes: k79_13_34

6. 3'-nucleotidase (AMP) (periplasm) (3NTD7pp), EC 3.1.3.6
   3 AMP + H2O → Adenosine + Phosphate  (periplasm)
   Genes: k79_126_48 or k79_13_34 or k79_99_72

7. 2',3'-cyclic-nucleotide phosphodiesterase (GMP) (periplasm) (23PDE9pp), EC 3.1.4.16
   2',3'-Cyclic GMP + H2O → Guanosine 3 phosphate + H+  (periplasm)
   Genes: k79_13_34

8. 3'-nucleotidase (GMP) (periplasm) (3NTD9pp), EC 3.1.3.6
   Guanosine 3 phosphate + H2O → Guanosine + Phosphate  (periplasm)
   Genes: k79_13_34 or k79_99_72

9. Adenylate kinase (ADK1), EC 2.7.4.3
   AMP + ATP ⇌ 2 ADP  (cytosol)
   Genes: k79_32_56

10. Adentylate kinase (GTP) (ADK3), EC 2.7.4.10, 2.7.4.4
   AMP + GTP ⇌ ADP + GDP  (cytosol)
   Genes: k79_119_10 or k79_32_56

11. Adenylate cyclase (ADNCYC), EC 4.6.1.1
   ATP → CAMP + Diphosphate  (cytosol)
   Genes: k79_129_67

12. 3',5'-cyclic-nucleotide phosphodiesterase (PDE1), EC 3.1.4.17, 3.1.4.53
   CAMP + H2O → AMP + H+  (cytosol)
   Genes: k79_100_25 or k79_42_61

13. ADPribose diphosphatase (ADPRDP), EC 3.6.1.13
   ADPribose + H2O → AMP + 2 H+ + Alpha-D-Ribose 5-phosphate  (cytosol)
   Genes: k79_32_81 or k79_37_55 or k79_68_75

14. Ap4A synthetase (AP4AS), EC 2.7.7
   2 ATP + H+ → P1,P4-Bis(5'-adenosyl) tetraphosphate + Diphosphate  (cytosol)
   Genes: k79_123_18

15. Ap4A hydrolase (AP4AH), EC 3.6.1.41
   P1,P4-Bis(5'-adenosyl) tetraphosphate + H2O → 2 ADP + 2 H+  (cytosol)

16. ATP amine hydrolysis (spontaneous) (ATPHs), EC 3.5.4.17, 3.5.4.18
   ATP + H2O + H+ → ITP + Ammonium  (cytosol)
   Genes: none (spontaneous)

17. Adentylate kinase (ITP) (ADK4)
   AMP + ITP ⇌ ADP + IDP  (cytosol)
   Genes: k79_32_56

18. Nucleoside-triphosphatase (ITP) (NTP10), EC 3.6.1.5
   H2O + ITP → H+ + IDP + Phosphate  (cytosol)
   Genes: k79_99_5

19. Nucleoside triphosphate pyrophosphorylase (itp) (NTPP9), EC 3.6.1.-, 3.6.1.8, 3.6.1.9
   H2O + ITP → H+ + IMP + Diphosphate  (cytosol)
   Genes: k79_61_112

20. 5'-nucleotidase (IMP) (NTD11), EC 3.1.3.5, 3.1.3.99
   H2O + IMP → Inosine + Phosphate  (cytosol)
   Genes: k79_119_118 or k79_126_48 or k79_71_22

21. Purine-nucleoside phosphorylase (Inosine) (PUNP5), EC 2.4.2.1, 2.4.2.15
   Inosine + Phosphate ⇌ Hypoxanthine + Alpha-D-Ribose 1-phosphate  (cytosol)
   Genes: k79_119_61

22. Hypoxanthine phosphoribosyltransferase (Hypoxanthine) (HXPRT), EC 2.4.2.8
   Hypoxanthine + 5-Phospho-alpha-D-ribose 1-diphosphate → IMP + Diphosphate  (cytosol)
   Genes: k79_32_97 or k79_69_2

23. Purine-nucleoside phosphorylase (Deoxyinosine) (PUNP6), EC 2.4.2.1, 2.4.2.4
   Deoxyinosine + Phosphate ⇌ 2-Deoxy-D-ribose 1-phosphate + Hypoxanthine  (cytosol)
   Genes: k79_119_61

24. Deoxyuridine phosphorylase (DURIPP), EC 2.4.2.1, 2.4.2.2, 2.4.2.3, 2.4.2.4
   Deoxyuridine + Phosphate ⇌ 2-Deoxy-D-ribose 1-phosphate + Uracil  (cytosol)
   Genes: k79_119_48 or k79_119_61

25. Purine-nucleoside phosphorylase (Deoxyadenosine) (PUNP2), EC 2.4.2.1
   Deoxyadenosine + Phosphate ⇌ 2-Deoxy-D-ribose 1-phosphate + Adenine  (cytosol)
   Genes: k79_119_61

26. Purine-nucleoside phosphorylase (Deoxyguanosine) (PUNP4), EC 2.4.2.1, 2.4.2.4
   Deoxyguanosine + Phosphate ⇌ 2-Deoxy-D-ribose 1-phosphate + Guanine  (cytosol)
   Genes: k79_119_61

27. Thymidine phosphorylase (TMDPP), EC 2.4.2.2, 2.4.2.4
   Phosphate + Thymidine ⇌ 2-Deoxy-D-ribose 1-phosphate + Thymine  (cytosol)
   Genes: k79_119_48

28. Guanine deaminase (GUAD), EC 3.5.4.3
   Guanine + H2O + H+ → Ammonium + Xanthine  (cytosol)
   Genes: k79_105_27 or k79_59_4 or k79_68_7

29. Purine-nucleoside phosphorylase (Xanthosine) (PUNP7), EC 2.4.2.-, 2.4.2.1
   Phosphate + Xanthosine ⇌ Alpha-D-Ribose 1-phosphate + Xanthine  (cytosol)
   Genes: k79_119_61

30. Purine-nucleoside phosphorylase (Adenosine) (PUNP1), EC 2.4.2.1
   Adenosine + Phosphate ⇌ Adenine + Alpha-D-Ribose 1-phosphate  (cytosol)
   Genes: k79_119_61

31. Adenine deaminase (ADD), EC 3.5.4.2
   Adenine + H2O + H+ → Hypoxanthine + Ammonium  (cytosol)
   Genes: k79_105_26 or k79_83_34

32. Adenine phosphoribosyltransferase (ADPT), EC 2.4.2.7, 2.4.2.8
   Adenine + 5-Phospho-alpha-D-ribose 1-diphosphate → AMP + Diphosphate  (cytosol)
   Genes: k79_119_92 or k79_42_37 or k79_49_6 or k79_69_2

33. Purine-nucleoside phosphorylase (Guanosine) (PUNP3), EC 2.4.2.1, 2.4.2.15
   Guanosine + Phosphate ⇌ Guanine + Alpha-D-Ribose 1-phosphate  (cytosol)
   Genes: k79_119_61

34. Guanine phosphoribosyltransferase (GUAPRT), EC 2.4.2.22, 2.4.2.7, 2.4.2.8
   Guanine + 5-Phospho-alpha-D-ribose 1-diphosphate → GMP + Diphosphate  (cytosol)
   Genes: k79_119_92 or k79_32_97 or k79_42_37 or k79_69_2

35. Guanylate kinase (GMP:ATP) (GK1), EC 2.7.4.8
   ATP + GMP ⇌ ADP + GDP  (cytosol)
   Genes: k79_119_10

36. 5'-nucleotidase (GMP) (NTD9), EC 3.1.3.5
   GMP + H2O → Guanosine + Phosphate  (cytosol)
   Genes: k79_126_48 or k79_13_34 or k79_71_22

37. Pyrimidine-nucleoside phosphorylase (uracil) (PYNP2r), EC 2.4.2.2, 2.4.2.3
   Phosphate + Uridine ⇌ Alpha-D-Ribose 1-phosphate + Uracil  (cytosol)
   Genes: k79_119_48

38. Uracil phosphoribosyltransferase (UPPRT), EC 2.4.2.9
   5-Phospho-alpha-D-ribose 1-diphosphate + Uracil → Diphosphate + UMP  (cytosol)
   Genes: k79_125_6 or k79_32_97

39. 5'-nucleotidase (UMP) (NTD2), EC 3.1.3.5
   H2O + UMP → Phosphate + Uridine  (cytosol)
   Genes: k79_126_48 or k79_13_34 or k79_71_22

40. Uridine kinase  ATPUridine (URIK1), EC 2.7.1.213, 2.7.1.48
   ATP + Uridine → ADP + H+ + UMP  (cytosol)
   Genes: k79_108_14

41. UMP kinase (UMPK), EC 2.7.4.14, 2.7.4.22, 2.7.4.4
   ATP + UMP ⇌ ADP + UDP  (cytosol)
   Genes: k79_119_30 or k79_133_57 or (k79_119_30 and k79_133_57)

42. Uridine kinase (GTP:Uridine) (URIK2), EC 2.7.1.48
   GTP + Uridine → GDP + H+ + UMP  (cytosol)
   Genes: k79_108_14

43. Xanthine phosphoribosyltransferase (XPPT), EC 2.4.2.22, 2.4.2.8
   5-Phospho-alpha-D-ribose 1-diphosphate + Xanthine → Diphosphate + Xanthosine 5'-phosphate  (cytosol)
   Genes: k79_32_97 or k79_49_6 or k79_69_2

44. 5'-nucleotidase (XMP) (NTD10), EC 3.1.3.5
   H2O + Xanthosine 5'-phosphate → Phosphate + Xanthosine  (cytosol)
   Genes: k79_126_48 or k79_13_34 or k79_71_22

45. Cytosine deaminase (CSND), EC 3.5.4.1
   Cytosine + H2O + H+ → Ammonium + Uracil  (cytosol)
   Genes: k79_59_4

46. Cytidylate kinase (CMP) (CYTK1), EC 2.7.4.14, 2.7.4.25
   ATP + CMP ⇌ ADP + CDP  (cytosol)
   Genes: k79_119_30

47. Nucleoside-diphosphate kinase (ATP:CDP) (NDPK3), EC 2.7.4.6
   ATP + CDP ⇌ ADP + CTP  (cytosol)
   Genes: k79_32_56 or k79_39_13

48. Nucleoside-triphosphatase (CTP) (NTP5), EC 3.6.1.15, 3.6.1.5
   CTP + H2O → CDP + H+ + Phosphate  (cytosol)
   Genes: k79_61_111 or k79_99_5

49. Pyruvate kinase(4) (PYK4), EC 2.7.1.40
   CDP + H+ + Phosphoenolpyruvate → CTP + Pyruvate  (cytosol)
   Genes: k79_39_13

50. Nucleoside triphosphate pyrophosphorylase (ctp) (NTPP4), EC 3.6.1.65, 3.6.1.8, 3.6.1.9
   CTP + H2O → CMP + H+ + Diphosphate  (cytosol)
   Genes: k79_68_75

51. Ribonucleoside triphosphate reductase  CTP (RNTR3), EC 1.17.4.2
   CTP + Reduced thioredoxin → DCTP + H2O + Oxidized thioredoxin  (cytosol)
   Genes: k79_122_9 or k79_17_67 or k79_23_35 or (k79_23_28 and k79_23_35)

52. DCTP deaminase (DCTPD), EC 3.5.4.13
   DCTP + H2O + H+ → DUTP + Ammonium  (cytosol)
   Genes: k79_59_4

53. DUTP diphosphatase (DUTPDP), EC 3.6.1.-, 3.6.1.23, 3.6.1.9
   DUTP + H2O → DUMP + H+ + Diphosphate  (cytosol)
   Genes: k79_68_75

54. 5'-nucleotidase (dUMP) (NTD1), EC 3.1.3.5, 3.1.3.89
   DUMP + H2O → Deoxyuridine + Phosphate  (cytosol)
   Genes: k79_126_48 or k79_13_34

55. Deoxyuridine kinase (ATP:Deoxyuridine) (DURIK1), EC 2.7.1.145, 2.7.1.21
   ATP + Deoxyuridine → ADP + DUMP + H+  (cytosol)
   Genes: k79_42_64

56. Thymidylate synthase (TMDS), EC 2.1.1.45
   DUMP + 5,10-Methylenetetrahydrofolate → 7,8-Dihydrofolate + DTMP  (cytosol)
   Genes: k79_119_54

57. DTMP kinase (DTMPK), EC 2.7.4.12, 2.7.4.13, 2.7.4.9
   ATP + DTMP ⇌ ADP + DTDP  (cytosol)
   Genes: k79_7_10

58. Nucleoside-diphosphate kinase (ATP:dTDP) (NDPK4), EC 2.7.4.6
   ATP + DTDP ⇌ ADP + DTTP  (cytosol)
   Genes: k79_32_56

59. Nucleoside triphosphate pyrophosphorylase (dttp) (NTPP7), EC 3.6.1.19, 3.6.1.9
   DTTP + H2O → DTMP + H+ + Diphosphate  (cytosol)
   Genes: k79_49_59 or k79_68_75

60. 5'-nucleotidase (dTMP) (NTD5), EC 3.1.3.35, 3.1.3.5, 3.1.3.89
   DTMP + H2O → Phosphate + Thymidine  (cytosol)
   Genes: k79_126_48 or k79_13_34

61. Thymidine kinase (ATP:thymidine) (TMDK1), EC 2.7.1.145, 2.7.1.21
   ATP + Thymidine → ADP + DTMP + H+  (cytosol)
   Genes: k79_42_64

62. Uridylate kinase (dUMP) (URIDK2r), EC 2.7.4.13, 2.7.4.4, 2.7.4.9
   ATP + DUMP ⇌ ADP + DUDP  (cytosol)
   Genes: k79_119_30 or k79_133_57 or k79_7_10

63. Nucleoside-diphosphate kinase (ATP:dUDP) (NDPK6), EC 2.7.4.6
   ATP + DUDP ⇌ ADP + DUTP  (cytosol)
   Genes: k79_32_56

64. Nucleoside-diphosphate kinase (ATP:dCDP) (NDPK7), EC 2.7.4.6
   ATP + DCDP ⇌ ADP + DCTP  (cytosol)
   Genes: k79_32_56

65. Nucleoside triphosphate pyrophosphorylase (dctp) (NTPP3), EC 3.6.1.12, 3.6.1.65, 3.6.1.9
   DCTP + H2O → DCMP + H+ + Diphosphate  (cytosol)
   Genes: k79_68_75

66. Cytidylate kinase (dCMP) (CYTK2), EC 2.7.4.13, 2.7.4.14, 2.7.4.25
   ATP + DCMP ⇌ ADP + DCDP  (cytosol)
   Genes: k79_119_30

67. 5'-nucleotidase (dCMP) (NTD3), EC 3.1.3.5, 3.1.3.89
   DCMP + H2O → Deoxycytidine + Phosphate  (cytosol)
   Genes: k79_126_48 or k79_13_34

68. Deoxycytidine deaminase (DCYTD), EC 3.5.4.5
   Deoxycytidine + H2O + H+ → Deoxyuridine + Ammonium  (cytosol)
   Genes: k79_59_4 or k79_61_69

69. Ribonucleoside-triphosphate reductase (CTP) (flavodoxin) (RNTR3c)
   CTP + Flavodoxin (reduced) - obsolete → DCTP + Flavodoxin (oxidized) - obsolete + H2O  (cytosol)
   Genes: k79_23_35 or (k79_23_28 and k79_23_35)

70. Ribonucleoside-diphosphate reductase (CDP) (RNDR3), EC 1.17.4.1
   CDP + Reduced thioredoxin → DCDP + H2O + Oxidized thioredoxin  (cytosol)
   Genes: k79_122_9 or k79_133_61 or k79_17_67 or (k79_122_9 and k79_133_61) or (k79_133_60 and k79_133_61) or (k79_133_61 and k79_17_67)

71. Ribonucleoside-diphosphate reductase (CDP) (glutaredoxin) (RNDR3b)
   CDP + Glutaredoxin (reduced) → DCDP + Glutaredoxin (oxidized) + H2O  (cytosol)
   Genes: k79_133_61 or (k79_133_60 and k79_133_61)

72. Deoxyadenylate kinase (DADK), EC 2.7.4.11, 2.7.4.13, 2.7.4.3
   ATP + DAMP ⇌ ADP + DADP  (cytosol)
   Genes: k79_32_56

73. Nucleoside-diphosphate kinase (ATP:dADP) (NDPK8), EC 2.7.4.6
   ATP + DADP ⇌ ADP + DATP  (cytosol)
   Genes: k79_32_56

74. DATP amine hydrolysis (spontaneous) (DATPHs)
   DATP + H2O + H+ → DITP(4-) + Ammonium  (cytosol)
   Genes: none (spontaneous)

75. Nucleoside triphosphate pyrophosphorylase (ditp) (NTPP10), EC 3.6.1.-, 3.6.1.66
   DITP(4-) + H2O → DIMP C10H12N4O7P + H+ + Diphosphate  (cytosol)
   Genes: k79_61_112

76. 5'-nucleotidase (dIMP) (NTD12)
   DIMP C10H12N4O7P + H2O → Deoxyinosine + Phosphate  (cytosol)
   Genes: k79_126_48

77. Diguanylate cyclase (DGUNC)
   2 GTP → Cyclic diguanosine monophosphate + 2 Diphosphate  (cytosol)
   Genes: k79_123_3 or k79_123_8 or k79_41_3 or k79_42_61 or k79_49_10 or k79_61_2 or k79_77_119

78. GTP diphosphohydrolase (GTPH1), EC 3.6.1.5
   GTP + 2 H2O → GMP + 2 H+ + 2 Phosphate  (cytosol)
   Genes: k79_119_91

79. GTP amine hydrolysis (spontaneous) (GTPHs)
   GTP + H2O + H+ → Ammonium + XTP  (cytosol)
   Genes: none (spontaneous)

80. Nucleoside triphosphate pyrophosphorylase (xtp) (NTPP11), EC 3.6.1.-, 3.6.1.66
   H2O + XTP → H+ + Diphosphate + Xanthosine 5'-phosphate  (cytosol)
   Genes: k79_61_112

81. Guanylate cyclase (GUACYC), EC 4.6.1.1, 4.6.1.2
   GTP → 3',5'-Cyclic GMP + Diphosphate  (cytosol)
   Genes: k79_41_3 or k79_42_61 or k79_61_2 or k79_77_119

82. 3',5'-cyclic-nucleotide phosphodiesterase (PDE4), EC 3.1.4.17, 3.1.4.35
   3',5'-Cyclic GMP + H2O → GMP + H+  (cytosol)
   Genes: k79_100_25 or k79_123_31 or k79_42_61 or k79_49_67

83. Linear diguanylate phosphodiesterase (LDGUNPD)
   5-Phosphoguanylyl(3->5)guanosine + H2O → 2 GMP + H+  (cytosol)
   Genes: k79_42_61

84. Nucleoside-diphosphate kinase (ATP:GDP) (NDPK1), EC 2.7.4.6
   ATP + GDP ⇌ ADP + GTP  (cytosol)
   Genes: k79_32_56 or k79_39_13

85. Nucleoside-diphosphate kinase (ATP:UDP) (NDPK2), EC 2.7.4.6
   ATP + UDP ⇌ ADP + UTP  (cytosol)
   Genes: k79_32_56

86. Nucleoside triphosphate pyrophosphorylase (utp) (NTPP8), EC 3.6.1.8, 3.6.1.9
   H2O + UTP → H+ + Diphosphate + UMP  (cytosol)
   Genes: k79_49_59

87. Ribonucleoside triphosphate reductase  UTP (RNTR4), EC 1.17.4.2
   Reduced thioredoxin + UTP → DUTP + H2O + Oxidized thioredoxin  (cytosol)
   Genes: k79_122_9 or k79_17_67 or k79_23_35 or (k79_23_28 and k79_23_35)

88. Ribonucleoside-triphosphate reductase (UTP) (flavodoxin) (RNTR4c)
   Flavodoxin (reduced) - obsolete + UTP → DUTP + Flavodoxin (oxidized) - obsolete + H2O  (cytosol)
   Genes: k79_23_35 or (k79_23_28 and k79_23_35)

89. Nicotinate-nucleotide adenylyltransferase (NNATr), EC 2.7.7.1, 2.7.7.18
   ATP + H+ + Nicotinate D-ribonucleotide ⇌ Deamino-NAD+ + Diphosphate  (cytosol)
   Genes: k79_108_11

90. 5'-nucleotidase (dUMP) (NTD1pp), EC 3.1.3.5, 3.1.3.89
   DUMP + H2O → Deoxyuridine + Phosphate  (periplasm)
   Genes: k79_13_34

91. 5'-nucleotidase (UMP) (NTD2pp), EC 3.1.3.5
   H2O + UMP → Phosphate + Uridine  (periplasm)
   Genes: k79_13_34 or k79_99_72

92. 5'-nucleotidase (dCMP) (NTD3pp), EC 3.1.3.5, 3.1.3.89
   DCMP + H2O → Deoxycytidine + Phosphate  (periplasm)
   Genes: k79_13_34

93. 5'-nucleotidase (CMP) (NTD4), EC 3.1.3.5, 3.1.3.91
   CMP + H2O → Cytidine + Phosphate  (cytosol)
   Genes: k79_126_48 or k79_13_34 or k79_71_22

94. Cytidine deaminase (CYTD), EC 3.5.4.5
   Cytidine + H2O + H+ → Ammonium + Uridine  (cytosol)
   Genes: k79_61_69

95. ATP:cytidine 5'-phosphotransferase (CYTDK1), EC 2.7.1.213, 2.7.1.48
   ATP + Cytidine → ADP + CMP + H+  (cytosol)
   Genes: k79_108_14

96. Cytidine kinase (GTP) (CYTDK2), EC 2.7.1.213, 2.7.1.48
   Cytidine + GTP → CMP + GDP + H+  (cytosol)
   Genes: k79_108_14

97. 5'-nucleotidase (dTMP) (NTD5pp), EC 3.1.3.35, 3.1.3.5, 3.1.3.89
   DTMP + H2O → Phosphate + Thymidine  (periplasm)
   Genes: k79_13_34

98. 5'-nucleotidase (dAMP) (NTD6), EC 3.1.3.5, 3.1.3.89
   DAMP + H2O → Deoxyadenosine + Phosphate  (cytosol)
   Genes: k79_126_48 or k79_13_34 or k79_71_22

99. Deoxyadenosine deaminase (DADA), EC 3.5.4.4
   Deoxyadenosine + H2O + H+ → Deoxyinosine + Ammonium  (cytosol)
   Genes: k79_59_4

100. 5'-nucleotidase (dAMP) (NTD6pp), EC 3.1.3.5, 3.1.3.89
   DAMP + H2O → Deoxyadenosine + Phosphate  (periplasm)
   Genes: k79_13_34

101. 5'-nucleotidase (AMP) (NTD7), EC 3.1.3.5
   AMP + H2O → Adenosine + Phosphate  (cytosol)
   Genes: k79_119_118 or k79_126_48 or k79_13_34 or k79_71_22

102. Adenosine deaminase (ADA), EC 3.5.4.4
   Adenosine + H2O + H+ → Inosine + Ammonium  (cytosol)
   Genes: k79_105_27 or k79_59_4

103. Adenosine kinase (ADNK1), EC 2.7.1.20, 2.7.1.74
   Adenosine + ATP → ADP + AMP + H+  (cytosol)
   Genes: k79_32_56 or k79_59_1

104. Nucleoside-triphosphatase (GTP) (NTP3), EC 3.6.1.15, 3.6.1.5, 3.6.5.1, 3.6.5.2, 3.6.5.3, 3.6.5.4, 3.6.5.5, 3.6.5.6
   GTP + H2O → GDP + H+ + Phosphate  (cytosol)
   Genes: k79_123_35 or k79_32_32 or k79_61_104 or k79_99_5 or (k79_32_32 and k79_32_33 and k79_61_112)

105. Nucleoside triphosphate pyrophosphorylase (gtp) (NTPP2), EC 3.6.1.-, 3.6.1.8, 3.6.1.9
   GTP + H2O → GMP + H+ + Diphosphate  (cytosol)
   Genes: k79_133_61 or k79_68_75

106. Pyruvate kinase(2) (PYK2), EC 2.7.1.40
   H+ + Phosphoenolpyruvate + UDP → Pyruvate + UTP  (cytosol)
   Genes: k79_39_13

107. Pyruvate kinase(3) (PYK3), EC 2.7.1.40
   GDP + H+ + Phosphoenolpyruvate → GTP + Pyruvate  (cytosol)
   Genes: k79_39_13

108. Ribonucleoside-diphosphate reductase (ADP) (RNDR1), EC 1.17.4.1
   ADP + Reduced thioredoxin → DADP + H2O + Oxidized thioredoxin  (cytosol)
   Genes: k79_122_9 or k79_133_61 or k79_17_67 or (k79_122_9 and k79_133_61) or (k79_133_60 and k79_133_61) or (k79_133_61 and k79_17_67)

109. Ribonucleoside-diphosphate reductase (ADP) (glutaredoxin) (RNDR1b)
   ADP + Glutaredoxin (reduced) → DADP + Glutaredoxin (oxidized) + H2O  (cytosol)
   Genes: k79_133_61 or (k79_133_60 and k79_133_61)

110. Ribonucleoside-diphosphate reductase (GDP) (RNDR2), EC 1.17.4.1
   GDP + Reduced thioredoxin → DGDP + H2O + Oxidized thioredoxin  (cytosol)
   Genes: k79_122_9 or k79_133_61 or k79_17_67 or (k79_122_9 and k79_133_61) or (k79_133_60 and k79_133_61) or (k79_133_61 and k79_17_67)

111. Deoxyguanylate kinase (dGMP:ATP) (DGK1), EC 2.7.4.12, 2.7.4.13, 2.7.4.8
   ATP + DGMP ⇌ ADP + DGDP  (cytosol)
   Genes: k79_119_10

112. Nucleoside-diphosphate kinase (ATP:dGDP) (NDPK5), EC 2.7.4.6
   ATP + DGDP ⇌ ADP + DGTP  (cytosol)
   Genes: k79_32_56

113. Nucleoside triphosphate pyrophosphorylase (dgtp) (NTPP1), EC 3.6.1.-, 3.6.1.19, 3.6.1.9
   DGTP + H2O → DGMP + H+ + Diphosphate  (cytosol)
   Genes: k79_68_75

114. 5'-nucleotidase (dGMP) (NTD8), EC 3.1.3.5, 3.1.3.89
   DGMP + H2O → Deoxyguanosine + Phosphate  (cytosol)
   Genes: k79_126_48 or k79_13_34 or k79_71_22

115. Ribonucleoside-diphosphate reductase (GDP) (glutaredoxin) (RNDR2b)
   GDP + Glutaredoxin (reduced) → DGDP + Glutaredoxin (oxidized) + H2O  (cytosol)
   Genes: k79_133_61 or (k79_133_60 and k79_133_61)

116. Ribonucleoside-diphosphate reductase (UDP) (RNDR4), EC 1.17.4.1
   Reduced thioredoxin + UDP → DUDP + H2O + Oxidized thioredoxin  (cytosol)
   Genes: k79_122_9 or k79_133_61 or k79_17_67 or (k79_122_9 and k79_133_61) or (k79_133_60 and k79_133_61) or (k79_133_61 and k79_17_67)

117. Ribonucleoside-diphosphate reductase (UDP) (glutaredoxin) (RNDR4b)
   Glutaredoxin (reduced) + UDP → DUDP + Glutaredoxin (oxidized) + H2O  (cytosol)
   Genes: k79_133_61 or (k79_133_60 and k79_133_61)

118. Ribonucleoside triphosphate reductase  ATP (RNTR1), EC 1.17.4.2
   ATP + Reduced thioredoxin → DATP + H2O + Oxidized thioredoxin  (cytosol)
   Genes: k79_122_9 or k79_17_67 or k79_23_35 or (k79_23_28 and k79_23_35)

119. Ribonucleoside-triphosphate reductase (ATP) (flavodoxin) (RNTR1c)
   ATP + Flavodoxin (reduced) - obsolete → DATP + Flavodoxin (oxidized) - obsolete + H2O  (cytosol)
   Genes: k79_23_35 or (k79_23_28 and k79_23_35)

120. Ribonucleoside triphosphate reductase  GTP (RNTR2), EC 1.17.4.2
   GTP + Reduced thioredoxin → DGTP + H2O + Oxidized thioredoxin  (cytosol)
   Genes: k79_122_9 or k79_17_67 or k79_23_35 or (k79_23_28 and k79_23_35)

121. Ribonucleoside-triphosphate reductase (GTP) (flavodoxin) (RNTR2c)
   Flavodoxin (reduced) - obsolete + GTP → DGTP + Flavodoxin (oxidized) - obsolete + H2O  (cytosol)
   Genes: k79_23_35 or (k79_23_28 and k79_23_35)